One subsystem of Rhodobacter sphaeroides ATCC 17029 (jmcamza/biotech-strains-gems), a genome-scale metabolic model of Cereibacter sphaeroides ATCC 17029: 3 reactions and 4 genes.
The model file names no subsystems; reactions are grouped by the subsystem or pathway that their identifiers have in BiGG, VMH, KEGG or MetaCyc, so a group may be only a fragment of its pathway.

1. HPA permease
   H+ [periplasm] + 3 Hydroxyphenylacetic acid [periplasm] -> H+ [cytosol] + 3 Hydroxyphenylacetic acid [cytosol]
   Genes: WP_002719513.1

2. HPA monooxygenase, EC 1.14.14.9
   H+ + NADH + O2 + 3 Hydroxyphenylacetic acid -> H2O + NAD+ + 3-4-Dihydroxyphenylacetate  (cytosol)
   Genes: WP_011841582.1 and WP_011841584.1

3. Phenylacetic acid transport via outer membrane porin
   Phenylacetic acid [extracellular space] <-> Phenylacetic acid [periplasm]
   Genes: WP_011841959.1

Genes: WP_002719513.1, WP_011841582.1, WP_011841584.1, WP_011841959.1

Subsystem: Aromatic Acid Breakdown